Metabolism of other amino acids in Homo sapiens
Subsystem of blankName (saracardoso/Metabolic_Models), a genome-scale metabolic model of Homo sapiens. It holds 12 reactions and 9 genes.

1. MAR07128, EC 2.7.7.4
   ATP + H+ + selenate -> adenylylselenate + PPi  (cytosol)
   Genes: PAPSS1 or PAPSS2

2. MAR07129, EC 2.7.1.25
   adenylylselenate + ATP -> 3-phosphoadenylylselenate + ADP + H+  (cytosol)
   Genes: PAPSS1 or PAPSS2

3. MAR07130
   3-phosphoadenylylselenate + NADPH -> H+ + NADP+ + PAP + selenite  (cytosol)

4. MAR07131, EC 1.8.1.9
   4 H+ + 3 NADPH + selenite <-> 3 H2O + 3 NADP+ + selenide  (cytosol)
   Genes: TXNRD2 or TXNRD3 or TXNRD1

5. MAR07133, EC 4.4.1.16
   alanine + H+ + pyridoxal-phosphate + selenide <-> pyridoxine-phosphate + selenocysteine  (cytosol)
   Genes: SCLY

6. MAR07140, EC 2.1.1.9
   H+ + SAH + se-methyl-L-selenocysteine <-> SAM + selenocysteine  (cytosol)

7. MAR07137, EC 4.4.1.1
   H2O + selenomethionine <-> 2-oxobutyrate + H+ + methaneselenol + NH3  (cytosol)
   Genes: CTH

8. MAR07141, EC 4.4.1.16
   H2O + se-methyl-L-selenocysteine -> H+ + methaneselenol + NH3 + pyruvate  (cytosol)
   Genes: SCLY

9. MAR07647, EC 1.4.3.3
   D-alanine + H2O + O2 -> H+ + H2O2 + NH3 + pyruvate  (peroxisome)
   Genes: DAO

10. MAR08689, EC 1.4.3.3
   D-arginine + H2O + O2 -> 5-guanidino-2-oxopentanoate + H+ + H2O2 + NH3  (peroxisome)
   Genes: DAO

11. MAR08690, EC 1.4.3.3
   D-ornithine + H2O + O2 -> 5-amino-2-oxopentanoic acid + H+ + H2O2 + NH3  (peroxisome)
   Genes: DAO

12. MAR13083
   H+ + hypotaurine + NADH + O2 -> H2O + NAD+ + taurine  (cytosol)
   Genes: FMO1
   Evidence: PMID 32156684

Genes: PAPSS1, PAPSS2, TXNRD2, TXNRD3, TXNRD1, SCLY, CTH, DAO, FMO1